One subsystem of SRR22360839_bin.5 (ParkinsonLab/Chicken_microbiome), a genome-scale metabolic model of an organism or community that the file does not name: 3 reactions and 1 gene.

reaction | equation | compartment | EC | gene rule | PMID
3-oxoadipate:NAD+ oxidoreductase | H+ + NADH + Maleylacetate => NAD + 3-Oxoadipate | cytosol | 1.3.1.32 | k141_16491_4645_3191 | -
3-oxoadipate:NADP+ oxidoreductase | H+ + NADPH + Maleylacetate => NADP + 3-Oxoadipate | cytosol | 1.3.1.32 | k141_16491_4645_3191 | -
maleylacetate reductase | H+ + NADH + 5-Methylmaleylacetate => NAD + 2-Methyl-3-oxoadipate | cytosol | 1.3.1.32 | k141_16491_4645_3191 | -

Subsystem: pentachlorophenol degradation